Triacylglycerol Metabolism TG(10:0/16:0/24:0) (SMP0006913, PW007771)

Organism: Saccharomyces cerevisiae
Category: Metabolite Pathway / Metabolic

Summary
A triglyceride (TG, triacylglycerol, TAG, or triacylglyceride) is an ester derived from glycerol and three fatty acids. The biosynthesis of triacylglycerol is localized to the endoplasmic reticulum membrane and starts with glycerol 3-phosphate reacting with acyl-CoA through a glycerol-3-phosphate O-acyltransferase resulting in the release of lysophosphatidic acid (LPA). This, in turn, reacts with an acyl-CoA through a lipase complex resulting in the release of CoA and phosphatidic acid. Phosphatidic acid reacts with water through a phosphatidic acid phosphohydrolase 1 resulting in the release of a phosphate and a diacylglycerol. This reaction can be reversed through a CTP-dependent diacylglycerol kinase. The diacylglycerol reacts in the endoplasmic reticulum with an acyl-CoA through a diacylglycerol O-acyltransferase resulting in the release of coenzyme A and a triacylglycerol. Triacylglycerol metabolism begins with a reaction with water through lipase resulting in the release of a fatty acid, hydrogen ion, and a diacylglycerol. Diacylglycerol then reacts with a lipase 3 resulting in the release of a fatty acid and a monoacylglycerol. Monoacylglycerol reacts with monoglyceride lipase resulting in the release of a fatty acid in glycerol.

Proteins
Lipase 3 (TGL3, P40308); Lipase 2 (TGL2, P54857); Lipase 5 (TGL5, Q12043); Lipase 4 (TGL4, P36165); Diacylglycerol O-acyltransferase 1 (DGA1, Q08650); Sterol esterase TGL1 (TGL1, P34163); Monoglyceride lipase (YJU3, P28321); Glycerol-3-phosphate O-acyltransferase 2 (GPT2, P36148); Glycerol-3-phosphate O-acyltransferase 1 (SCT1, P32784); acyl-CoA:lyso-phospholipid acyltransferase (ALE1, Q08548); Probable 1-acyl-sn-glycerol-3-phosphate acyltransferase (SLC1, P33333); Lysophosphatidic acid:oleoyl-CoA acyltransferase 1 (LOA1, Q06508); glycerol-3-phosphate O-acyltransferase / dihydroxyacetone phosphate acyltransferase (GPT2, P36148); CTP-dependent diacylglycerol kinase 1 (DGK1, Q12382); Phosphatidic acid phosphohydrolase 1 (PAH1, P32567)

Metabolites
CDP; Coenzyme A; Cytidine triphosphate; DG(10:0/24:0/0:0); Fatty Acid; Glycerol; Glycerol 3-phosphate; Hydrogen Ion; LPA(10:0/0:0); MG(16:0/0:0/0:0); PA(10:0/16:0); Palmitic acid; Phosphate; TG(10:0/16:0/24:0); Water; long-chain fatty acyl-CoA

Reactions and transport
1. long-chain fatty acyl-CoA + Glycerol 3-phosphate => Coenzyme A + LPA(10:0/0:0); catalysed by Glycerol-3-phosphate O-acyltransferase (GPT2, SCT1); EC 2.3.1.15,2.3.1.42
2. LPA(10:0/0:0) + long-chain fatty acyl-CoA => Coenzyme A + PA(10:0/16:0); catalysed by oleoyl-CoA: lysophosphatidate acyltransferase (LOA1, ALE1, TGL4, SLC1, TGL5); EC 2.3.1.23,2.3.1.51
3. Water + PA(10:0/16:0) => DG(10:0/24:0/0:0) + Phosphate; catalysed by Phosphatidic acid phosphohydrolase 1 (PAH1); EC 3.1.3.4
4. Cytidine triphosphate + DG(10:0/24:0/0:0) => CDP + PA(10:0/16:0) + Hydrogen Ion; catalysed by CTP-dependent diacylglycerol kinase 1 (DGK1); EC 2.7.1.174
5. DG(10:0/24:0/0:0) + long-chain fatty acyl-CoA => Coenzyme A + TG(10:0/16:0/24:0); catalysed by Diacylglycerol O-acyltransferase 1 (DGA1); EC 2.3.1.20,2.3.1.22
6. TG(10:0/16:0/24:0) + Water => Hydrogen Ion + DG(10:0/24:0/0:0) + Fatty Acid; catalysed by triacylglycerol lipase complex (TGL3, TGL4, TGL5, TGL1, TGL2); EC 3.1.1.13
7. Water + DG(10:0/24:0/0:0) => Palmitic acid + Hydrogen Ion + MG(16:0/0:0/0:0); catalysed by Lipase 3 (TGL3); EC 3.1.1.3
8. DG(10:0/24:0/0:0) + MG(16:0/0:0/0:0) => TG(10:0/16:0/24:0)
9. Water + MG(16:0/0:0/0:0) => Glycerol + Palmitic acid + Hydrogen Ion; catalysed by Monoglyceride lipase (YJU3); EC 3.1.1.23
10. long-chain fatty acyl-CoA + Glycerol 3-phosphate => Coenzyme A + LPA(10:0/0:0); catalysed by glycerol-3-phosphate O-acyltransferase / dihydroxyacetone phosphate acyltransferase (GPT2); EC 2.3.1.15,2.3.1.42

References
PMID 10515935, PMID 16916618, PMID 16267052, PMID 22345606, PMID 11544256, PMID 8196765, PMID 24374639, PMID 7608137, PMID 1332308, PMID 9169874, PMID 8972579, PMID 8203164, PMID 8408076, PMID 9169867